AGORA2 Capnocytophaga ochracea DSM 7271: Transport, periplasmatic
Organism: Capnocytophaga ochracea DSM 7271
180 reactions.

reaction | equation | compartment | EC | gene rule | PMID
meso-2,6-Diaminoheptanedioate diffusion extracellular to periplasm | meso-2,6-Diaminoheptanedioate [extracellular space] ⇌ meso-2,6-Diaminoheptanedioate [periplasm] | several | - | - | -
M-diaminopimelic acid ABC transport, periplasmatic | meso-2,6-Diaminoheptanedioate [periplasm] + ATP [cytosol] + H2O [cytosol] → meso-2,6-Diaminoheptanedioate [cytosol] + ADP [cytosol] + H+ [cytosol] + phosphate [cytosol] | several | - | - | -
2-Demethylmenaquinone 8 diffusion extracellular to periplasm | 2-Demethylmenaquinone 8 [extracellular space] ⇌ 2-Demethylmenaquinone 8 [periplasm] | several | - | - | -
2-Demethylmenaquinone 8 uptake via ABC transporter, periplasmatic | 2-Demethylmenaquinone 8 [periplasm] + ATP [cytosol] + H2O [cytosol] → 2-Demethylmenaquinone 8 [cytosol] + ADP [cytosol] + H+ [cytosol] + phosphate [cytosol] | several | - | - | -
4-Aminobenzoate diffusion extracellular to periplasm | 4-Aminobenzoate [extracellular space] ⇌ 4-Aminobenzoate [periplasm] | several | - | - | -
4-aminobenzoic acid transport via proton symport, periplasmatic | 4-Aminobenzoate [periplasm] + H+ [periplasm] → 4-Aminobenzoate [cytosol] + H+ [cytosol] | several | - | - | -
acetate diffusion extracellular to periplasm | Acetate [extracellular space] ⇌ Acetate [periplasm] | several | - | - | -
acetate transporter, periplasmatic | Acetate [periplasm] ⇌ Acetate [cytosol] | several | - | - | -
Adenosine diffusion extracellular to periplasm | Adenosine [extracellular space] ⇌ Adenosine [periplasm] | several | - | - | -
Adenosine Transport Cnt3, periplasmatic | Adenosine [periplasm] + H+ [periplasm] ⇌ Adenosine [cytosol] + H+ [cytosol] | several | - | - | -
L-arginine diffusion extracellular to periplasm | L-arginine [extracellular space] ⇌ L-arginine [periplasm] | several | - | - | -
L arginine transport in via proton symport, periplasmatic | L-arginine [periplasm] + H+ [periplasm] → L-arginine [cytosol] + H+ [cytosol] | several | - | - | -
Y+Lat2 Utilized Transport, periplasmatic | L-arginine [periplasm] + Ornithine [cytosol] ⇌ L-arginine [cytosol] + Ornithine [periplasm] | several | - | - | -
Ornithine diffusion extracellular to periplasm | Ornithine [extracellular space] ⇌ Ornithine [periplasm] | several | - | - | -
Brivudine diffusion extracellular to periplasm | Brivudine [extracellular space] ⇌ Brivudine [periplasm] | several | - | - | -
Brivudine transport in via proton symport, periplasmatic | Brivudine [periplasm] + H+ [periplasm] → Brivudine [cytosol] + H+ [cytosol] | several | - | - | -
(E)-5-(2-Bromovinyl)Uracil export, periplasmatic | (E)-5-(2-Bromovinyl)Uracil [cytosol] → (E)-5-(2-Bromovinyl)Uracil [periplasm] | several | - | - | -
(E)-5-(2-Bromovinyl)Uracil diffusion extracellular to periplasm | (E)-5-(2-Bromovinyl)Uracil [extracellular space] ⇌ (E)-5-(2-Bromovinyl)Uracil [periplasm] | several | - | - | -
calcium(2+) diffusion extracellular to periplasm | calcium(2+) [extracellular space] ⇌ calcium(2+) [periplasm] | several | 3.6.3.8 | - | -
Calcium transport via proton antiport, irreversible, periplasmatic | calcium(2+) [periplasm] + H+ [cytosol] → calcium(2+) [cytosol] + H+ [periplasm] | several | - | - | -
Cadmium diffusion extracellular to periplasm | Cadmium [extracellular space] ⇌ Cadmium [periplasm] | several | - | - | -
cadmium transport out via antiport, reversible, periplasmatic | Cadmium [cytosol] + H+ [periplasm] + potassium [periplasm] ⇌ Cadmium [periplasm] + H+ [cytosol] + potassium [cytosol] | several | - | - | -
potassium transport via uniport reversible (facilitated diffusion), periplasmatic | potassium [periplasm] ⇌ potassium [cytosol] | several | - | - | -
potassium proton antiporter irreversible, periplasmatic | H+ [periplasm] + potassium [cytosol] → H+ [cytosol] + potassium [periplasm] | several | - | - | -
potassium diffusion extracellular to periplasm | potassium [extracellular space] ⇌ potassium [periplasm] | several | - | - | -
ZN2t4, periplasmatic | H+ [periplasm] + potassium [periplasm] + Zinc [cytosol] ⇌ H+ [cytosol] + potassium [cytosol] + Zinc [periplasm] | several | - | - | -
Zinc diffusion extracellular to periplasm | Zinc [extracellular space] ⇌ Zinc [periplasm] | several | - | - | -
Chloride diffusion extracellular to periplasm | Chloride [extracellular space] ⇌ Chloride [periplasm] | several | - | - | -
Major Facilitator(MFS) TCDB:2.A.1.14.6, periplasmatic | Chloride [periplasm] ⇌ Chloride [cytosol] | several | - | - | -
carbon dioxide diffusion extracellular to periplasm | CO2 [extracellular space] ⇌ CO2 [periplasm] | several | - | - | -
CO2 Transporter via Diffusion, periplasmatic | CO2 [periplasm] ⇌ CO2 [cytosol] | several | - | - | -
Co2+ diffusion extracellular to periplasm | Co2+ [extracellular space] ⇌ Co2+ [periplasm] | several | - | - | -
cobalt transport in/out via permease (no H+), periplasmatic | Co2+ [cytosol] ⇌ Co2+ [periplasm] | several | - | - | -
Cu2+ diffusion extracellular to periplasm | Cu2+ [extracellular space] ⇌ Cu2+ [periplasm] | several | - | - | -
Copper transport via ABC system, periplasmatic | ATP [cytosol] + Cu2+ [periplasm] + H2O [cytosol] → ADP [cytosol] + Cu2+ [cytosol] + H+ [cytosol] + phosphate [cytosol] | several | - | - | -
L-cysteine diffusion extracellular to periplasm | L-cysteine [extracellular space] ⇌ L-cysteine [periplasm] | several | - | - | -
L-cysteine reversible transport via proton symport, periplasmatic | L-cysteine [periplasm] + H+ [periplasm] ⇌ L-cysteine [cytosol] + H+ [cytosol] | several | - | - | -
Cytidine diffusion extracellular to periplasm | Cytidine [extracellular space] ⇌ Cytidine [periplasm] | several | - | - | -
Cytidine Transport in via Proton Symport, Reversible, periplasmatic | Cytidine [periplasm] + H+ [periplasm] ⇌ Cytidine [cytosol] + H+ [cytosol] | several | - | - | -
2-deoxyadenosine diffusion extracellular to periplasm | 2-deoxyadenosine [extracellular space] ⇌ 2-deoxyadenosine [periplasm] | several | - | - | -
deoxyadenosine transport in via proton symport reversible, periplasmatic | 2-deoxyadenosine [periplasm] + H+ [periplasm] ⇌ 2-deoxyadenosine [cytosol] + H+ [cytosol] | several | - | - | -
Deoxycytidine diffusion extracellular to periplasm | Deoxycytidine [extracellular space] ⇌ Deoxycytidine [periplasm] | several | - | - | -
deoxycytidine transport in via proton symport reversible, periplasmatic | Deoxycytidine [periplasm] + H+ [periplasm] ⇌ Deoxycytidine [cytosol] + H+ [cytosol] | several | - | - | -
Dextran 40, 1,6-alpha-D-Glucan diffusion extracellular to periplasm | Dextran 40, 1,6-alpha-D-Glucan [extracellular space] ⇌ Dextran 40, 1,6-alpha-D-Glucan [periplasm] | several | - | - | -
Gemcitabine diffusion extracellular to periplasm | Gemcitabine [extracellular space] ⇌ Gemcitabine [periplasm] | several | - | - | -
Gemcitabine (2,2-difluorodeoxycytidine) Purine nucleoside ABC transporter, periplasmatic | ATP [cytosol] + Gemcitabine [periplasm] + H2O [cytosol] → ADP [cytosol] + Gemcitabine [cytosol] + H+ [cytosol] + phosphate [cytosol] | several | - | - | -
2,2-Difluorodeoxyuridine export, periplasmatic | 2,2-Difluorodeoxyuridine [cytosol] → 2,2-Difluorodeoxyuridine [periplasm] | several | - | - | -
2,2-Difluorodeoxyuridine diffusion extracellular to periplasm | 2,2-Difluorodeoxyuridine [extracellular space] ⇌ 2,2-Difluorodeoxyuridine [periplasm] | several | - | - | -
Deoxyguanosine diffusion extracellular to periplasm | Deoxyguanosine [extracellular space] ⇌ Deoxyguanosine [periplasm] | several | - | - | -
deoxyguanosine transport in via proton symport, periplasmatic | Deoxyguanosine [periplasm] + H+ [periplasm] → Deoxyguanosine [cytosol] + H+ [cytosol] | several | - | - | -
Deoxyinosine diffusion extracellular to periplasm | Deoxyinosine [extracellular space] ⇌ Deoxyinosine [periplasm] | several | - | - | -
deoxyinosine transport in via proton symport, periplasmatic | Deoxyinosine [periplasm] + H+ [periplasm] → Deoxyinosine [cytosol] + H+ [cytosol] | several | - | - | -
Deoxyuridine diffusion extracellular to periplasm | Deoxyuridine [extracellular space] ⇌ Deoxyuridine [periplasm] | several | - | - | -
deoxyuridine transport in via proton symport, periplasmatic | Deoxyuridine [periplasm] + H+ [periplasm] → Deoxyuridine [cytosol] + H+ [cytosol] | several | - | - | -
Fe2+ diffusion extracellular to periplasm | Fe2+ [extracellular space] ⇌ Fe2+ [periplasm] | several | - | - | -
iron (II) transport via ABC system, periplasmatic | ATP [cytosol] + Fe2+ [periplasm] + H2O [cytosol] → ADP [cytosol] + Fe2+ [cytosol] + H+ [cytosol] + phosphate [cytosol] | several | - | - | -
Fe3+ diffusion extracellular to periplasm | Fe3+ [extracellular space] ⇌ Fe3+ [periplasm] | several | - | - | -
iron (III) transport via ABC system, periplasmatic | ATP [cytosol] + Fe3+ [periplasm] + H2O [cytosol] → ADP [cytosol] + Fe3+ [cytosol] + H+ [cytosol] + phosphate [cytosol] | several | 3.6.3.30 | - | -
D-Fructose diffusion extracellular to periplasm | D-Fructose [extracellular space] ⇌ D-Fructose [periplasm] | several | - | - | -
Fumarate diffusion extracellular to periplasm | Fumarate [extracellular space] ⇌ Fumarate [periplasm] | several | - | - | -
fumarate irreversible transport via symport, periplasmatic | Fumarate [periplasm] + H+ [periplasm] → Fumarate [cytosol] + H+ [cytosol] | several | - | - | -
D-Galactose diffusion extracellular to periplasm | D-Galactose [extracellular space] ⇌ D-Galactose [periplasm] | several | - | - | -
Galactose Transport (Uniport), periplasmatic | D-Galactose [periplasm] ⇌ D-Galactose [cytosol] | several | - | - | -
glycolaldehyde diffusion extracellular to periplasm | glycolaldehyde [extracellular space] ⇌ glycolaldehyde [periplasm] | several | - | - | -
Glycoaldehydye reversible transport, periplasmatic | glycolaldehyde [periplasm] ⇌ glycolaldehyde [cytosol] | several | - | - | -
D-glucose diffusion extracellular to periplasm | D-glucose [extracellular space] ⇌ D-glucose [periplasm] | several | - | - | -
D-glucose transport via ABC system, periplasmatic | ATP [cytosol] + D-glucose [periplasm] + H2O [cytosol] → ADP [cytosol] + D-glucose [cytosol] + H+ [cytosol] + phosphate [cytosol] | several | 3.6.3.17 | - | -
L-glutamate diffusion extracellular to periplasm | L-glutamate [extracellular space] ⇌ L-glutamate [periplasm] | several | - | - | -
Na+/glutamate symport (reversible), periplasmatic | L-glutamate [periplasm] + Sodium [periplasm] ⇌ L-glutamate [cytosol] + Sodium [cytosol] | several | - | - | -
Glycerol diffusion extracellular to periplasm | Glycerol [extracellular space] ⇌ Glycerol [periplasm] | several | - | - | -
Glycerol Transport via Channel, periplasmatic | Glycerol [cytosol] ⇌ Glycerol [periplasm] | several | - | - | -
glycogen, structure 2 (glycogenin-1,6-{7[1,4-Glc], 4[1,4-Glc]}) diffusion extracellular to periplasm | glycogen, structure 2 (glycogenin-1,6-{7[1,4-Glc], 4[1,4-Glc]}) [extracellular space] ⇌ glycogen, structure 2 (glycogenin-1,6-{7[1,4-Glc], 4[1,4-Glc]}) [periplasm] | several | - | - | -
glycogen, structure 4 (glycogenin-1,6-{2[1,4-Glc], [1,4-Glc]}) diffusion extracellular to periplasm | glycogen, structure 4 (glycogenin-1,6-{2[1,4-Glc], [1,4-Glc]}) [extracellular space] ⇌ glycogen, structure 4 (glycogenin-1,6-{2[1,4-Glc], [1,4-Glc]}) [periplasm] | several | - | - | -
glycogen, structure 5 (glycogenin-2[1,4-Glc]) diffusion extracellular to periplasm | glycogen, structure 5 (glycogenin-2[1,4-Glc]) [extracellular space] ⇌ glycogen, structure 5 (glycogenin-2[1,4-Glc]) [periplasm] | several | - | - | -
Reduced glutathione diffusion extracellular to periplasm | Reduced glutathione [extracellular space] ⇌ Reduced glutathione [periplasm] | several | - | - | -
glutathione transport, periplasmatic | Reduced glutathione [periplasm] → Reduced glutathione [cytosol] | several | - | - | -
Guanine diffusion extracellular to periplasm | Guanine [extracellular space] ⇌ Guanine [periplasm] | several | - | - | -
guanine transport in via proton symport, periplasmatic | Guanine [periplasm] + H+ [periplasm] → Guanine [cytosol] + H+ [cytosol] | several | - | - | -
Water diffusion extracellular to periplasm | H2O [extracellular space] ⇌ H2O [periplasm] | several | - | - | -
H2O Transport via Diffusion, periplasmatic | H2O [periplasm] ⇌ H2O [cytosol] | several | - | - | -
L-histidine diffusion extracellular to periplasm | L-histidine [extracellular space] ⇌ L-histidine [periplasm] | several | - | - | -
L-histidine transport via ABC system, periplasmatic | ATP [cytosol] + H2O [cytosol] + L-histidine [periplasm] → ADP [cytosol] + H+ [cytosol] + L-histidine [cytosol] + phosphate [cytosol] | several | 3.6.3.21 | - | -
proton diffusion extracellular to periplasm | H+ [extracellular space] ⇌ H+ [periplasm] | several | - | - | -
L-isoleucine diffusion extracellular to periplasm | L-isoleucine [extracellular space] ⇌ L-isoleucine [periplasm] | several | - | - | -
L-isoleucine reversible transport via proton symport, periplasmatic | H+ [periplasm] + L-isoleucine [periplasm] ⇌ H+ [cytosol] + L-isoleucine [cytosol] | several | - | - | -
Inosine diffusion extracellular to periplasm | Inosine [extracellular space] ⇌ Inosine [periplasm] | several | - | - | -
Inosine Transport in via Proton Symport, Reversible, periplasmatic | H+ [periplasm] + Inosine [periplasm] ⇌ H+ [cytosol] + Inosine [cytosol] | several | - | - | -
Chicory inulin, 30 monosaccharide units (29 fru, 1 glc) on average diffusion extracellular to periplasm | Chicory inulin [extracellular space] ⇌ Chicory inulin [periplasm] | several | - | - | -
Inulin import through ABC transport system, periplasmatic | ATP [cytosol] + H2O [cytosol] + Chicory inulin [periplasm] → ADP [cytosol] + H+ [cytosol] + Chicory inulin [cytosol] + phosphate [cytosol] | several | - | - | -
Isocaproate diffusion extracellular to periplasm | Isocaproate [extracellular space] ⇌ Isocaproate [periplasm] | several | - | - | -
Isocaproate transport via proton symport, periplasmatic | H+ [periplasm] + Isocaproate [periplasm] ⇌ H+ [cytosol] + Isocaproate [cytosol] | several | - | - | -
Isovalerate, 3-Methylbutanoate diffusion extracellular to periplasm | Isovalerate, 3-Methylbutanoate [extracellular space] ⇌ Isovalerate, 3-Methylbutanoate [periplasm] | several | - | - | -
Isovalerate transport via proton symport, periplasmatic | H+ [periplasm] + Isovalerate, 3-Methylbutanoate [periplasm] ⇌ H+ [cytosol] + Isovalerate, 3-Methylbutanoate [cytosol] | several | - | - | -
Lactulose diffusion extracellular to periplasm | Lactulose [extracellular space] ⇌ Lactulose [periplasm] | several | - | - | -
Lactulose transport via proton symport, periplasmatic | H+ [periplasm] + Lactulose [periplasm] ⇌ H+ [cytosol] + Lactulose [cytosol] | several | - | - | -
D-lactate diffusion extracellular to periplasm | D-lactate [extracellular space] ⇌ D-lactate [periplasm] | several | - | - | -
D-Lactate Transport via Proton Symport, periplasmatic | H+ [periplasm] + D-lactate [periplasm] ⇌ H+ [cytosol] + D-lactate [cytosol] | several | - | - | -
L-lactate diffusion extracellular to periplasm | L-lactate [extracellular space] ⇌ L-lactate [periplasm] | several | - | - | -
L-Lactate Reversible Transport via Proton Symport, periplasmatic | H+ [periplasm] + L-lactate [periplasm] ⇌ H+ [cytosol] + L-lactate [cytosol] | several | - | - | -
Lactose diffusion extracellular to periplasm | Lactose [extracellular space] ⇌ Lactose [periplasm] | several | - | - | -
lactose transport via ABC system (import), periplasmatic | ATP [cytosol] + H2O [cytosol] + Lactose [periplasm] → ADP [cytosol] + H+ [cytosol] + Lactose [cytosol] + phosphate [cytosol] | several | - | - | -
L-leucine diffusion extracellular to periplasm | L-leucine [extracellular space] ⇌ L-leucine [periplasm] | several | - | - | -
L-leucine reversible transport via proton symport, periplasmatic | H+ [periplasm] + L-leucine [periplasm] ⇌ H+ [cytosol] + L-leucine [cytosol] | several | - | - | -
Maltose diffusion extracellular to periplasm | Maltose [extracellular space] ⇌ Maltose [periplasm] | several | - | - | -
maltose transport via ABC system, periplasmatic | ATP [cytosol] + H2O [cytosol] + Maltose [periplasm] → ADP [cytosol] + H+ [cytosol] + Maltose [cytosol] + phosphate [cytosol] | several | 3.6.3.19 | - | -
methanol diffusion extracellular to periplasm | methanol [extracellular space] ⇌ methanol [periplasm] | several | - | - | -
Methanol Diffusion, periplasmatic | methanol [periplasm] ⇌ methanol [cytosol] | several | - | - | -
L-methionine diffusion extracellular to periplasm | L-methionine [extracellular space] ⇌ L-methionine [periplasm] | several | - | - | -
L-methionine reversible transport via proton symport, periplasmatic | H+ [periplasm] + L-methionine [periplasm] ⇌ H+ [cytosol] + L-methionine [cytosol] | several | - | - | -
magnesium diffusion extracellular to periplasm | magnesium [extracellular space] ⇌ magnesium [periplasm] | several | - | - | -
magnesium transport via ABC system, periplasmatic | ATP [cytosol] + H2O [cytosol] + magnesium [periplasm] → ADP [cytosol] + H+ [cytosol] + magnesium [cytosol] + phosphate [cytosol] | several | - | - | -
magnesium transport in/out via permease (no H+), periplasmatic | magnesium [cytosol] ⇌ magnesium [periplasm] | several | - | - | -
Menaquinone Secretion/ Uptake (Menaquinone 8), periplasmatic | Menaquinone 8 [cytosol] ⇌ Menaquinone 8 [periplasm] | several | - | - | -
Menaquinone 8 diffusion extracellular to periplasm | Menaquinone 8 [extracellular space] ⇌ Menaquinone 8 [periplasm] | several | - | - | -
Mn2+ diffusion extracellular to periplasm | Mn2+ [extracellular space] ⇌ Mn2+ [periplasm] | several | - | - | -
manganese transport in via proton symport, periplasmatic | H+ [periplasm] + Mn2+ [periplasm] → H+ [cytosol] + Mn2+ [cytosol] | several | - | - | -
Nitrous oxide diffusion extracellular to periplasm | Nitrous oxide [extracellular space] ⇌ Nitrous oxide [periplasm] | several | - | - | -
Sodium diffusion extracellular to periplasm | Sodium [extracellular space] ⇌ Sodium [periplasm] | several | - | - | -
Sodium Proton Antiporter (H:Na Is 1:1), periplasmatic | H+ [periplasm] + Sodium [cytosol] ⇌ H+ [cytosol] + Sodium [periplasm] | several | - | - | -
Transport of Ammonium ion, periplasmatic | Ammonium [periplasm] ⇌ Ammonium [cytosol] | several | - | - | -
Ammonium diffusion extracellular to periplasm | Ammonium [extracellular space] ⇌ Ammonium [periplasm] | several | - | - | -
NMN diffusion extracellular to periplasm | NMN [extracellular space] ⇌ NMN [periplasm] | several | - | - | -
NMN permease, periplasmatic | NMN [periplasm] → NMN [cytosol] | several | - | - | -
Nitrite diffusion extracellular to periplasm | Nitrite [extracellular space] ⇌ Nitrite [periplasm] | several | - | - | -
Nitric oxide diffusion extracellular to periplasm | Nitric oxide [extracellular space] ⇌ Nitric oxide [periplasm] | several | - | - | -
O2 diffusion extracellular to periplasm | O2 [extracellular space] ⇌ O2 [periplasm] | several | - | - | -
O2 Transport (Diffusion), periplasmatic | O2 [periplasm] ⇌ O2 [cytosol] | several | - | - | -
octadecanoate (n-C18:0) diffusion extracellular to periplasm | octadecanoate (n-C18:0) [extracellular space] ⇌ octadecanoate (n-C18:0) [periplasm] | several | - | - | -
Octadecanoate transport via proton symport, periplasmatic | H+ [periplasm] + octadecanoate (n-C18:0) [periplasm] → H+ [cytosol] + octadecanoate (n-C18:0) [cytosol] | several | - | - | -
Protoheme diffusion extracellular to periplasm | Protoheme [extracellular space] ⇌ Protoheme [periplasm] | several | - | - | -
Heme transport via ABC system, periplasmatic | ATP [cytosol] + H2O [cytosol] + Protoheme [periplasm] → ADP [cytosol] + H+ [cytosol] + Protoheme [cytosol] + phosphate [cytosol] | several | - | - | -
L-phenylalanine diffusion extracellular to periplasm | L-phenylalanine [extracellular space] ⇌ L-phenylalanine [periplasm] | several | - | - | -
Pimelate diffusion extracellular to periplasm | Pimelate [extracellular space] ⇌ Pimelate [periplasm] | several | - | - | -
pimelate transport via diffusion, reversible, periplasmatic | Pimelate [periplasm] ⇌ Pimelate [cytosol] | several | - | - | -
PIt6b irreversible, periplasmatic | H+ [periplasm] + phosphate [periplasm] → H+ [cytosol] + phosphate [cytosol] | several | - | - | -
PIt7ir, periplasmatic | 3 Sodium [periplasm] + phosphate [periplasm] → 3 Sodium [cytosol] + phosphate [cytosol] | several | - | - | -
hydrogenphosphate diffusion extracellular to periplasm | phosphate [extracellular space] ⇌ phosphate [periplasm] | several | - | - | -
(R)-Pantothenate diffusion extracellular to periplasm | (R)-Pantothenate [extracellular space] ⇌ (R)-Pantothenate [periplasm] | several | - | - | -
Pantothenate transport via ECF transporter, periplasmatic | ATP [cytosol] + H2O [cytosol] + (R)-Pantothenate [periplasm] → ADP [cytosol] + H+ [cytosol] + phosphate [cytosol] + (R)-Pantothenate [cytosol] | several | - | - | -
Diphosphate exporter, periplasmatic | Diphosphate [cytosol] → Diphosphate [periplasm] | several | - | - | -
Diphosphate diffusion extracellular to periplasm | Diphosphate [extracellular space] ⇌ Diphosphate [periplasm] | several | - | - | -
L-proline diffusion extracellular to periplasm | L-proline [extracellular space] ⇌ L-proline [periplasm] | several | - | - | -
L-Proline Reversible Transport via Proton Symport, periplasmatic | H+ [periplasm] + L-proline [periplasm] ⇌ H+ [cytosol] + L-proline [cytosol] | several | - | - | -
Ubiquinone-8 uptake via ABC transporter, periplasmatic | ATP [cytosol] + H2O [cytosol] + Ubiquinone-8 [periplasm] → ADP [cytosol] + H+ [cytosol] + phosphate [cytosol] + Ubiquinone-8 [cytosol] | several | - | - | -
Ubiquinone-8 diffusion extracellular to periplasm | Ubiquinone-8 [extracellular space] ⇌ Ubiquinone-8 [periplasm] | several | - | - | -
R406 diffusion extracellular to periplasm | R406 [extracellular space] ⇌ R406 [periplasm] | several | - | - | -
R788 (Fostamatinib) diffusion extracellular to periplasm | R788 (Fostamatinib) [extracellular space] ⇌ R788 (Fostamatinib) [periplasm] | several | - | - | -
Raffinose diffusion extracellular to periplasm | Raffinose [extracellular space] ⇌ Raffinose [periplasm] | several | - | - | -
raffinose transport via ABC system (import), periplasmatic | ATP [cytosol] + H2O [cytosol] + Raffinose [periplasm] → ADP [cytosol] + H+ [cytosol] + phosphate [cytosol] + Raffinose [cytosol] | several | - | - | -
L-serine diffusion extracellular to periplasm | L-serine [extracellular space] ⇌ L-serine [periplasm] | several | - | - | -
L-serine reversible transport via proton symport, periplasmatic | H+ [periplasm] + L-serine [periplasm] ⇌ H+ [cytosol] + L-serine [cytosol] | several | - | - | -
Siroheme diffusion extracellular to periplasm | Siroheme [extracellular space] ⇌ Siroheme [periplasm] | several | - | - | -
Siroheme transport via ABC system, periplasmatic | ATP [cytosol] + H2O [cytosol] + Siroheme [periplasm] → ADP [cytosol] + H+ [cytosol] + phosphate [cytosol] + Siroheme [cytosol] | several | - | - | -
sulfate diffusion extracellular to periplasm | sulfate [extracellular space] ⇌ sulfate [periplasm] | several | - | - | -
sulfate transport in via proton symport, periplasmatic | H+ [periplasm] + sulfate [periplasm] ⇌ H+ [cytosol] + sulfate [cytosol] | several | - | - | -
Spermidine diffusion extracellular to periplasm | Spermidine [extracellular space] ⇌ Spermidine [periplasm] | several | - | - | -
spermidine transport via ABC system, periplasmatic | ATP [cytosol] + H2O [cytosol] + Spermidine [periplasm] → ADP [cytosol] + H+ [cytosol] + phosphate [cytosol] + Spermidine [cytosol] | several | 3.6.3.31 | - | -
Sorivudine diffusion extracellular to periplasm | Sorivudine [extracellular space] ⇌ Sorivudine [periplasm] | several | - | - | -
Sorivudine transport in via proton symport, periplasmatic | H+ [periplasm] + Sorivudine [periplasm] → H+ [cytosol] + Sorivudine [cytosol] | several | - | - | -
starch, structure 1 (1,6-{7[1,4-Glc], 4[1,4-Glc]}) diffusion extracellular to periplasm | starch, structure 1 (1,6-{7[1,4-Glc], 4[1,4-Glc]}) [extracellular space] ⇌ starch, structure 1 (1,6-{7[1,4-Glc], 4[1,4-Glc]}) [periplasm] | several | - | - | -
starch, structure 2 (1,6-{2[1,4-Glc], [1,4-Glc]}) diffusion extracellular to periplasm | starch, structure 2 (1,6-{2[1,4-Glc], [1,4-Glc]}) [extracellular space] ⇌ starch, structure 2 (1,6-{2[1,4-Glc], [1,4-Glc]}) [periplasm] | several | - | - | -
Succinate diffusion extracellular to periplasm | Succinate [extracellular space] ⇌ Succinate [periplasm] | several | - | - | -
succinate transport via proton symport, periplasmatic | H+ [periplasm] + Succinate [periplasm] ⇌ H+ [cytosol] + Succinate [cytosol] | several | - | - | -
Sucrose diffusion extracellular to periplasm | Sucrose [extracellular space] ⇌ Sucrose [periplasm] | several | - | - | -
sucrose transport in via proton symport, periplasmatic | H+ [periplasm] + Sucrose [periplasm] → H+ [cytosol] + Sucrose [cytosol] | several | - | - | -
Thiamin diffusion extracellular to periplasm | Thiamin [extracellular space] ⇌ Thiamin [periplasm] | several | - | - | -
thiamine transport via ABC system, periplasmatic | ATP [cytosol] + H2O [cytosol] + Thiamin [periplasm] → ADP [cytosol] + H+ [cytosol] + phosphate [cytosol] + Thiamin [cytosol] | several | - | - | -
Thymidine diffusion extracellular to periplasm | Thymidine [extracellular space] ⇌ Thymidine [periplasm] | several | - | - | -
Thymidine Transport in via Proton Symport Reversible, periplasmatic | H+ [periplasm] + Thymidine [periplasm] ⇌ H+ [cytosol] + Thymidine [cytosol] | several | - | - | -
L-tryptophan diffusion extracellular to periplasm | L-tryptophan [extracellular space] ⇌ L-tryptophan [periplasm] | several | - | - | -
L-tryptophan reversible transport via proton symport, periplasmatic | H+ [periplasm] + L-tryptophan [periplasm] ⇌ H+ [cytosol] + L-tryptophan [cytosol] | several | - | - | -
tetradecanoate (n-C14:0) diffusion extracellular to periplasm | tetradecanoate (n-C14:0) [extracellular space] ⇌ tetradecanoate (n-C14:0) [periplasm] | several | - | - | -
Tetradecanoate transport via proton symport, periplasmatic | H+ [periplasm] + tetradecanoate (n-C14:0) [periplasm] → H+ [cytosol] + tetradecanoate (n-C14:0) [cytosol] | several | - | - | -
Tyr-194 of apo-glycogenin protein (primer for glycogen synthesis) diffusion extracellular to periplasm | Tyr-194 of apo-glycogenin protein (primer for glycogen synthesis) [extracellular space] ⇌ Tyr-194 of apo-glycogenin protein (primer for glycogen synthesis) [periplasm] | several | - | - | -
uracil diffusion extracellular to periplasm | uracil [extracellular space] ⇌ uracil [periplasm] | several | - | - | -
uracil transport in via proton symport, periplasmatic | H+ [periplasm] + uracil [periplasm] → H+ [cytosol] + uracil [cytosol] | several | - | - | -
Uridine diffusion extracellular to periplasm | Uridine [extracellular space] ⇌ Uridine [periplasm] | several | - | - | -
Uridine Transport in via Proton Symport Reversible, periplasmatic | H+ [periplasm] + Uridine [periplasm] ⇌ H+ [cytosol] + Uridine [cytosol] | several | - | - | -
L-valine diffusion extracellular to periplasm | L-valine [extracellular space] ⇌ L-valine [periplasm] | several | - | - | -
L-valine reversible transport via proton symport, periplasmatic | H+ [periplasm] + L-valine [periplasm] ⇌ H+ [cytosol] + L-valine [cytosol] | several | - | - | -